Pathway: Arginine biosynthesis - Staphylococcus aureus subsp. aureus ST228/10497 (MRSA)
KEGG pathway sauj00220
Organism: Staphylococcus aureus subsp. aureus ST228/10497 (MRSA) (Prokaryotes > Bacteria > Bacilli > Staphylococcus)
The steps and any description are KEGG's general ones. This genome's genes are matched to them by orthology.
Class: Metabolism > Amino acid metabolism

## Arginine biosynthesis, ornithine => arginine (module M00844, complete in this genome)
1) Carbamoyl phosphate + L-Ornithine => L-Citrulline. Carbamoyl phosphate + L-Ornithine <=> Orthophosphate + L-Citrulline (R01398, EC 2.1.3.3). Catalysed by ornithine carbamoyltransferase: arcB1 (SAI2T2_1008310), argF2 (SAI2T2_1019720).
2) L-Citrulline + L-Aspartate => N-(L-Arginino)succinate. ATP + L-Citrulline + L-Aspartate <=> AMP + Diphosphate + N-(L-Arginino)succinate (R01954, EC 6.3.4.5). Catalysed by argininosuccinate synthase: argG (SAI2T2_1006740).
3) N-(L-Arginino)succinate => L-Arginine + Fumarate. N-(L-Arginino)succinate <=> Fumarate + L-Arginine (R01086, EC 4.3.2.1). Catalysed by argininosuccinate lyase: argH (SAI2T2_1006730).

## Ornithine-ammonia cycle (module M00978, partly present)
1) Ammonia => L-Glutamine. ATP + L-Glutamate + Ammonia <=> ADP + Orthophosphate + L-Glutamine (R00253, EC 6.3.1.2). Catalysed by glutamine synthetase: glnA (SAI2T2_1009450).
2) L-Glutamine => Carbamoyl phosphate. 2 ATP + L-Glutamine + HCO3- + H2O <=> 2 ADP + Orthophosphate + L-Glutamate + Carbamoyl phosphate (R00575, EC 6.3.5.5). Catalysed by carbamoyl-phosphate synthase large subunit: carB (SAI2T2_1008580); carbamoyl-phosphate synthase small subunit: pyrAA (SAI2T2_1008570).
3) Carbamoyl phosphate => L-Citrulline. Reaction R01398 (arcB1, argF2), as in step 1 of module M00844.
4) L-Citrulline => N-(L-Arginino)succinate. Reaction R01954 (argG), as in step 2 of module M00844.
5) N-(L-Arginino)succinate => L-Arginine. Reaction R01086 (argH), as in step 3 of module M00844.
6) L-Arginine => CO2 + Ammonia. Reaction R13308. No gene is listed for this step.

## Ornithine biosynthesis, glutamate => ornithine (module M00028, partly present)
1) L-Glutamate => N-Acetyl-L-glutamate. Acetyl-CoA + L-Glutamate <=> CoA + N-Acetyl-L-glutamate (R00259, EC 2.3.1.1). Catalysed by glutamate N-acetyltransferase / amino-acid N-acetyltransferase: argJ (SAI2T2_1001330).
2) N-Acetyl-L-glutamate => N-Acetyl-L-glutamate 5-phosphate. ATP + N-Acetyl-L-glutamate <=> ADP + N-Acetyl-L-glutamate 5-phosphate (R02649, EC 2.7.2.8). Catalysed by acetylglutamate kinase: argB (SAI2T2_1001320).
3) N-Acetyl-L-glutamate 5-phosphate => N-Acetyl-L-glutamate 5-semialdehyde. N-Acetyl-L-glutamate 5-semialdehyde + Orthophosphate + NADP+ <=> N-Acetyl-L-glutamate 5-phosphate + NADPH + H+ (R03443, EC 1.2.1.38). Catalysed by N-acetyl-gamma-glutamyl-phosphate reductase: argC (SAI2T2_1001340).
4) N-Acetyl-L-glutamate 5-semialdehyde => N-Acetylornithine. Reaction R02283. No gene is listed for this step.
5) N-Acetylornithine <=> L-Ornithine. N-Acetylornithine + L-Glutamate <=> L-Ornithine + N-Acetyl-L-glutamate (R02282, EC 2.3.1.35). Catalysed by glutamate N-acetyltransferase / amino-acid N-acetyltransferase: argJ.

## Further reactions
  L-Arginine => L-Ornithine + Urea. L-Arginine + H2O <=> L-Ornithine + Urea (R00551, EC 3.5.3.1). Catalysed by arginase: arg (SAI2T2_1016000).
  L-Glutamate <=> Ammonia. L-Glutamate + NAD+ + H2O <=> 2-Oxoglutarate + Ammonia + NADH + H+ (R00243, EC 1.4.1.2). Catalysed by glutamate dehydrogenase: gudB (SAI2T2_1006710).
  Ammonia <=> Carbamoyl phosphate. ATP + Ammonia + HCO3- <=> ADP + Carbamoyl phosphate + H2O (R00150, EC 2.7.2.2). Catalysed by carbamate kinase: SAI2T2_1008320, arcC2 (SAI2T2_1019700).
  L-Arginine <=> L-Citrulline. L-Arginine + H2O <=> L-Citrulline + Ammonia (R00552, EC 3.5.3.6). Catalysed by arginine deiminase: arcA (SAI2T2_1019730).
  L-Arginine <=> L-Citrulline. 2 L-Arginine + 3 Reduced flavodoxin + 4 Oxygen <=> 2 L-Citrulline + 2 Nitric oxide + 3 Oxidized flavodoxin + 4 H2O (R11711, EC 1.14.14.47). Catalysed by nitric-oxide synthase, bacterial: SAI2T2_1014530.
  L-Glutamine => Ammonia. L-Glutamine + H2O <=> L-Glutamate + Ammonia (R00256, EC 3.5.1.2, 6.3.5.5). Catalysed by carbamoyl-phosphate synthase large subunit: carB; carbamoyl-phosphate synthase small subunit: pyrAA; phosphoribosylformylglycinamidine synthase subunit PurQ / glutaminase: purQ (SAI2T2_1007580).
  Urea => Ammonia + HCO3-. Urea + 2 H2O <=> HCO3- + 2 Ammonia (R13420, EC 3.5.1.5). Catalysed by urease subunit alpha: ureC (SAI2T2_1016910).

## Modules complete in this genome
  Arginine biosynthesis, ornithine => arginine (M00844)
